999420.3 (emmamglass/ProbioticsAndWomensHealth): Monoterpenoid biosynthesis
Organism: Parabacteroides merdae CL03T12C32
4 reactions and 1 gene.
The model file names no subsystems; reactions are grouped by the subsystem or pathway that their identifiers have in BiGG, VMH, KEGG or MetaCyc, so a group may be only a fragment of its pathway.

reaction | equation | compartment | EC | gene rule | PMID
rxn01786_c: (-)-Limonene,NADPH:oxygen oxidoreductase (6-hydroxylating) | Limonene + NADPH + O2 + H+ -> (-)-trans-Carveol + H2O + NADP | cytosol | 1.14.13.48 | ag:AAC25032 | -
rxn19263_c: Carveol Dehydrogenase | NADP + (-)-trans-Carveol <-> Carvol + NADPH + H+ | cytosol | 1.1.1.243 | ag:AAC25032 | -
rxn01788_c: (-)-Limonene,NADPH:oxygen oxidoreductase (7-hydroxylating) | NADPH + O2 + H+ + Limonene -> Perillyl alcohol + H2O + NADP | cytosol | 1.14.13.49 | ag:AAC25032 | -
rxn01467_c: Geranyl-Diphosphate Diphosphate-Lyase [Cyclizing, (-)-Endo-Fenchol-Forming] | H2O + Geranyldiphosphate <-> Fenchyl alcohol + PPi + H+ | cytosol | 4.2.3.10 | - | -